AGORA2 Streptococcus agalactiae FSL S3 222: Fructose and mannose metabolism
Organism: Streptococcus agalactiae FSL S3 222
16 reactions and 27 genes.

1. ATP:erythritol 4-phosphotransferase
   ATP + Erythritol <-> ADP + D-Erythritol 4-phosphate  (cytosol)
   Genes: glpK [WP_000093527.1] or SAG0020_RS0109325

2. Fructose-2, 6-Bisphosphate 2-Phosphatase, EC 3.1.3.46
   beta-D-fructofuranose 2,6-bisphosphate(4-) + H2O -> D-Fructose 6-phosphate + phosphate  (cytosol)
   Genes: SAG0020_RS0104885

3. ADP:D-fructose-6-phosphate 1-phosphotransferase
   ADP + D-Fructose 6-phosphate <-> AMP + D-Fructose 1,6-bisphosphate + H+  (cytosol)
   Genes: WP_000065862.1 or SAG0020_RS0100860

4. ITP:D-fructose-6-phosphate 1-phosphotransferase
   D-Fructose 6-phosphate + ITP(3-) <-> D-Fructose 1,6-bisphosphate + H+ + IDP(3-)  (cytosol)
   Genes: SAG0020_RS0111095

5. D-Fructose-6-phosphate D-erythrose-4-phosphate-lyase, EC 4.1.2.22
   D-Fructose 6-phosphate + phosphate -> Acetyl phosphate + D-Erythrose 4-phosphate + H2O  (cytosol)
   Genes: SAG0020_RS0100085

6. Mannose-6-Phosphate Isomerase, EC 5.3.1.8
   D-Mannose 6-phosphate <-> D-Fructose 6-phosphate  (cytosol)
   Genes: SAG0020_RS0107370 or WP_001294263.1 or SAG0020_RS0105995

7. UTP:D-Fructose-6-Phosphate 1-Phosphotransferase
   D-Fructose 6-phosphate + UTP -> D-Fructose 1,6-bisphosphate + H+ + UDP  (cytosol)
   Genes: SAG0020_RS0111095

8. Fucokinase, EC 2.7.1.52
   ATP + L-fucose -> ADP + L-Fucose 1-phosphate + H+  (cytosol)
   Genes: SAG0020_RS0104815 or WP_000640762.1 or WP_017771100.1 or SAG0020_RS0102980

9. Rhamnulose-1-phosphate aldolase, EC 4.1.2.19
   L-Rhamnulose 1-phosphate <-> Dihydroxyacetone phosphate + (S)-lactaldehyde  (cytosol)
   Genes: SAG0020_RS0100085

10. D-Fructose 1-Phosphate D-Glyceraldehyde-3-Phosphate-Lyase, EC 4.1.2.13
   D-Fructose 1-phosphate <-> Dihydroxyacetone phosphate + D-Glyceraldehyde  (cytosol)
   Genes: SAG0020_RS0109460

11. Triokinase, EC 2.7.1.28
   ATP + D-Glyceraldehyde -> ADP + Glyceraldehyde 3-phosphate + H+  (cytosol)
   Genes: SAG0020_RS0108395 or SAG0020_RS0105320 or SAG0020_RS0110030 or SAG0020_RS0109855 or WP_000869900.1

12. salicylaldehyde:NAD+ oxidoreductase
   H2O + NAD+ + Salicylaldehyde <-> 2 H+ + NADH + Salicylic acid, o-Hydroxybenzoic acid  (cytosol)
   Genes: WP_000542446.1 or SAG0020_RS0110130

13. xylose isomerase, EC 5.3.1.5
   D-glucose <-> D-Fructose  (cytosol)
   Genes: SAG0020_RS0107625 or QOR44_RS02235 [WP_000148892.1]

14. Hexokinase (D-Fructose:ATP), EC 2.7.1.1, 2.7.1.4
   ATP + D-Fructose -> ADP + D-Fructose 6-phosphate + H+  (cytosol)
   Genes: SAG0020_RS0107365 or scrK [WP_000164274.1]

15. Ketohexokinase, EC 2.7.1.3
   ATP + D-Fructose -> ADP + D-Fructose 1-phosphate + H+  (cytosol)
   Genes: SAG0020_RS0102045

16. UTP:D-Tagatose 6-phosphate 1-phosphotransferase
   D-Tagatose 6-phosphate + UTP <-> H+ + D-Tagatose 1,6-biphosphate + UDP  (cytosol)
   Genes: SAG0020_RS0111095

Genes: WP_000065862.1, SAG0020_RS0100860, glpK, SAG0020_RS0109325, SAG0020_RS0100085, SAG0020_RS0109460, SAG0020_RS0104885, SAG0020_RS0104815, WP_000640762.1, WP_017771100.1, SAG0020_RS0102980, SAG0020_RS0107365, scrK, SAG0020_RS0111095, SAG0020_RS0102045, SAG0020_RS0107370, WP_001294263.1, SAG0020_RS0105995, WP_000542446.1, SAG0020_RS0110130, SAG0020_RS0108395, SAG0020_RS0105320, SAG0020_RS0110030, SAG0020_RS0109855, WP_000869900.1, SAG0020_RS0107625, QOR44_RS02235